AGORA2 Pseudomonas aeruginosa PAO579: Thiamine metabolism
Organism: Pseudomonas aeruginosa PAO579
13 reactions and 19 genes.
Reactions are grouped by the subsystem they have in other AGORA2 strains.

reaction | equation | compartment | EC | gene rule | PMID
AHMMPS: 4-amino-5-hydroxymethyl-2-methylpyrimidine synthetase | 5-amino-1-(5-phospho-D-ribosyl)imidazole + Water → 4-Amino-5-hydroxymethyl-2-methylpyrimidine + glycolaldehyde + 0.5 O2 + hydrogenphosphate | cytoplasm | - | A161_RS53000 | -
HMPK1: hydroxymethylpyrimidine kinase (ATP) | 4-Amino-5-hydroxymethyl-2-methylpyrimidine + ATP → 4-Amino-2-methyl-5-phosphomethylpyrimidine + ADP + proton | cytoplasm | 2.7.1.49 | A161_RS47820 | -
PMPK: phosphomethylpyrimidine kinase | 4-Amino-2-methyl-5-phosphomethylpyrimidine + ATP → 2-Methyl-4-amino-5-hydroxymethylpyrimidine diphosphate + ADP | cytoplasm | 2.7.4.7 | 1191475.3.3996_18.peg | -
TMPPP: thiamine-phosphate diphosphorylase | 2-Methyl-4-amino-5-hydroxymethylpyrimidine diphosphate + 4-Methyl-5-(2-phosphoethyl)-thiazole + proton → Diphosphate + Thiamin monophosphate | cytoplasm | 2.5.1.3 | A161_RS47825 | -
TMPK: thiamine-phosphate kinase | ATP + Thiamin monophosphate → ADP + Thiamine diphosphate | cytoplasm | 2.7.4.16 | WP_003113052.1 or A161_RS48200 | -
TMPPP_1: Thiamine-phosphate diphosphorylase | 2-Methyl-4-amino-5-hydroxymethylpyrimidine diphosphate + 4-Methyl-5-[2-(phosphonooxy)ethyl]-1,3-thiazole-2-carboxylate + 2 proton ⇌ Carbon dioxide + Diphosphate + Thiamin monophosphate | cytoplasm | - | 1191475.3.3997_5.peg | -
AMPMS2: 4-amino-2-methyl-5-phosphomethylpyrimidine synthetase | 5-amino-1-(5-phospho-D-ribosyl)imidazole + Water + Nicotinamide adenine dinucleotide → 4-Amino-2-methyl-5-phosphomethylpyrimidine + 2 Formate + 3 proton + Nicotinamide adenine dinucleotide - reduced | cytoplasm | - | - | -
AMPMS3: 4-amino-2-methyl-5-phosphomethylpyrimidine synthetase | 5-amino-1-(5-phospho-D-ribosyl)imidazole + S-Adenosyl-L-methionine → 4-Amino-2-methyl-5-phosphomethylpyrimidine + carbon monoxide + 5-Deoxyadenosine + Formate + 2 proton + L-methionine | cytoplasm | - | 1191475.3.5032_16.peg | -
GLYO: Glycine oxidase | Glycine + O2 → Hydrogen peroxide + Iminoglycine | cytoplasm | 1.4.3.19 | 1191475.3.4588.peg | -
DXYTST: Thiazole synthase | 1-deoxy-D-xylulose 5-phosphate + Iminoglycine + Thiocarboxy-[ThiS protein] ⇌ 2-[(2R,5Z)-2-Carboxy-4-methylthiazol-5(2H)-ylidene]ethyl phosphate + 2 Water + proton + [ThiS protein] | cytoplasm | - | 1191475.3.402.peg | -
GLYO1: Glycine oxidase | Glycine + Water + O2 → glyoxylate + Hydrogen peroxide + Ammonium | cytoplasm | 1.4.3.19, 1.4.3.3 | A161_RS50780 | -
THII: tRNA uracil 4-sulfurtransferase | Adenylyl-[ThiS protein] + S-sulfanylcysteine-[IscS protein] + Nicotinamide adenine dinucleotide phosphate - reduced ⇌ AMP + HS-[IscS protein] + Nicotinamide adenine dinucleotide phosphate + Thiocarboxy-[ThiS protein] | cytoplasm | - | 1191475.3.5187_15.peg | -
THZPSN: thiazole phosphate synthesis | ATP + L-cysteine + 1-deoxy-D-xylulose 5-phosphate + L-tyrosine → 4-Hydroxy-benzyl alcohol + 4-Methyl-5-(2-phosphoethyl)-thiazole + L-alanine + AMP + Carbon dioxide + Water + proton + Diphosphate | cytoplasm | - | A161_RS30365 and A161_RS30360 and A161_RS39075 and (WP_003098634.1 or A161_RS42640 or A161_RS38865 or A161_RS32545) and unknown genes | -